Path2Models BMID000000140864: Isoquinoline alkaloid biosynthesis
Organism: Methylobacterium populi (strain ATCC BAA-705 / NCIMB 13946 / BJ001)
3 reactions and 3 genes.
The model assigns no subsystems; reactions are grouped by the KEGG pathway of their KEGG reaction, so a group may be only a fragment of its pathway. Arrows are two-way because the pipeline did not curate directions.

reaction | equation | compartment | EC | gene rule | PMID
MNXR222_i: 4-(2-Aminoethyl)-1,2-benzenediol:oxygen oxidoreductase(deaminating)(flavin-containing) | H2O + dopamine + dioxygen ⇌ 3,4-dihydroxyphenylacetaldehyde + NH4(+) + hydrogen peroxide | intracellular | 1.4.3.21, 1.4.3.4, 1.4.3.6, 1.4.9.2 | MPOP_RS01535 | -
MNXR14134_i: L-Tyrosine:oxygen oxidoreductase (deaminating) | H(+) + H2O + dioxygen + L-tyrosine zwitterion ⇌ H(+) + NH4(+) + 3-(4-hydroxyphenyl)pyruvate + hydrogen peroxide | intracellular | 1.4.3.2 | hisC or MPOP_RS10140 | -
MNXR32524_i: L-tyrosine:2-oxoglutarate aminotransferase | 2-oxoglutarate + L-tyrosine zwitterion ⇌ 3-(4-hydroxyphenyl)pyruvate + L-glutamate | intracellular | 2.6.1.1, 2.6.1.5, 2.6.1.57, 2.6.1.9 | MPOP_RS10140 or hisC | -